Pathway: Biosynthesis of secondary metabolites - Blastococcus montanus (part 1 of 2)
KEGG pathway bmon01110
Organism: Blastococcus montanus (Prokaryotes > Bacteria > Actinomycetota > Blastococcus)
The steps and any description are KEGG's general ones. This genome's genes are matched to them by orthology.
Only part of this genome's gene assignments is listed here.
Class: Pathway map

Valine/isoleucine biosynthesis, pyruvate => valine / 2-oxobutanoate => isoleucine (module M00019, complete in this genome)
Step 1: Pyruvate <=> (S)-2-Acetolactate. (S)-2-Acetolactate + CO2 <=> 2 Pyruvate (R00226, EC 2.2.1.6). Catalysed by acetolactate synthase I/II/III large subunit: ABDB74_04450; acetolactate synthase I/III small subunit: ilvN (ABDB74_15855).
Step 2: (S)-2-Acetolactate <=> 3-Hydroxy-3-methyl-2-oxobutanoic acid (R05071, EC 1.1.1.86). Catalysed by ketol-acid reductoisomerase: ilvC (ABDB74_15850).
Step 3: 3-Hydroxy-3-methyl-2-oxobutanoic acid <=> (R)-2,3-Dihydroxy-3-methylbutanoate. (R)-2,3-Dihydroxy-3-methylbutanoate + NADP+ <=> 3-Hydroxy-3-methyl-2-oxobutanoic acid + NADPH + H+ (R04440, EC 1.1.1.86). Catalysed by ketol-acid reductoisomerase: ilvC.
  Alternative to steps 2-3: (S)-2-Acetolactate => (R)-2,3-Dihydroxy-3-methylbutanoate. (R)-2,3-Dihydroxy-3-methylbutanoate + NADP+ <=> (S)-2-Acetolactate + NADPH + H+ (R04439, EC 1.1.1.86). Catalysed by ketol-acid reductoisomerase: ilvC.
Step 4: (R)-2,3-Dihydroxy-3-methylbutanoate <=> 3-Methyl-2-oxobutanoic acid. (R)-2,3-Dihydroxy-3-methylbutanoate <=> 3-Methyl-2-oxobutanoic acid + H2O (R04441, EC 4.2.1.9). Catalysed by dihydroxy-acid dehydratase: ilvD (ABDB74_04895), ilvD (ABDB74_15865).
Step 5: 3-Methyl-2-oxobutanoic acid <=> L-Valine. L-Valine + 2-Oxoglutarate <=> 3-Methyl-2-oxobutanoic acid + L-Glutamate (R01214, EC 2.6.1.42). Catalysed by branched-chain amino acid aminotransferase: ABDB74_14940.
Step 6: New starting compound: 2-Oxobutanoate <=> (S)-2-Aceto-2-hydroxybutanoate. Pyruvate + 2-Oxobutanoate <=> (S)-2-Aceto-2-hydroxybutanoate + CO2 (R08648, EC 2.2.1.6). Catalysed by acetolactate synthase I/II/III large subunit: ABDB74_04450; acetolactate synthase I/III small subunit: ilvN.
Step 7: (S)-2-Aceto-2-hydroxybutanoate <=> (R)-3-Hydroxy-3-methyl-2-oxopentanoate (R05069, EC 1.1.1.86). Catalysed by ketol-acid reductoisomerase: ilvC.
Step 8: (R)-3-Hydroxy-3-methyl-2-oxopentanoate <=> (R)-2,3-Dihydroxy-3-methylpentanoate. (R)-2,3-Dihydroxy-3-methylpentanoate + NADP+ <=> (R)-3-Hydroxy-3-methyl-2-oxopentanoate + NADPH + H+ (R05068, EC 1.1.1.86). Catalysed by ketol-acid reductoisomerase: ilvC.
Step 9: (R)-2,3-Dihydroxy-3-methylpentanoate <=> (S)-3-Methyl-2-oxopentanoic acid. (R)-2,3-Dihydroxy-3-methylpentanoate <=> (S)-3-Methyl-2-oxopentanoic acid + H2O (R05070, EC 4.2.1.9). Catalysed by dihydroxy-acid dehydratase: ilvD.
Step 10: (S)-3-Methyl-2-oxopentanoic acid <=> L-Isoleucine. L-Isoleucine + 2-Oxoglutarate <=> (S)-3-Methyl-2-oxopentanoic acid + L-Glutamate (R02199, EC 2.6.1.42). Catalysed by branched-chain amino acid aminotransferase: ABDB74_14940.

Histidine biosynthesis, PRPP => histidine (module M00026, complete in this genome)
Step 1: 5-Phospho-alpha-D-ribose 1-diphosphate <=> 1-(5-Phospho-D-ribosyl)-ATP. 1-(5-Phospho-D-ribosyl)-ATP + Diphosphate <=> ATP + 5-Phospho-alpha-D-ribose 1-diphosphate (R01071, EC 2.4.2.17). Catalysed by ATP phosphoribosyltransferase: hisG (ABDB74_08725).
Step 2: 1-(5-Phospho-D-ribosyl)-ATP <=> Phosphoribosyl-AMP. Reaction R04035.
Step 3: Phosphoribosyl-AMP <=> 5-(5-Phospho-D-ribosylaminoformimino)-1-(5-phosphoribosyl)-imidazole-4-carboxamide. Phosphoribosyl-AMP + H2O <=> 5-(5-Phospho-D-ribosylaminoformimino)-1-(5-phosphoribosyl)-imidazole-4-carboxamide (R04037, EC 3.5.4.19). Catalysed by phosphoribosyl-AMP cyclohydrolase: hisI (ABDB74_08155).
Step 4: 5-(5-Phospho-D-ribosylaminoformimino)-1-(5-phosphoribosyl)-imidazole-4-carboxamide <=> N-(5'-Phospho-D-1'-ribulosylformimino)-5-amino-1-(5''-phospho-D-ribosyl)-4-imidazolecarboxamide. Reaction R04640.
Step 5: N-(5'-Phospho-D-1'-ribulosylformimino)-5-amino-1-(5''-phospho-D-ribosyl)-4-imidazolecarboxamide <=> D-erythro-1-(Imidazol-4-yl)glycerol 3-phosphate. N-(5'-Phospho-D-1'-ribulosylformimino)-5-amino-1-(5''-phospho-D-ribosyl)-4-imidazolecarboxamide + L-Glutamine <=> D-erythro-1-(Imidazol-4-yl)glycerol 3-phosphate + 1-(5'-Phosphoribosyl)-5-amino-4-imidazolecarboxamide + L-Glutamate (R04558, EC 4.3.2.10). Catalysed by imidazole glycerol-phosphate synthase subunit HisF: hisF (ABDB74_08115); imidazole glycerol-phosphate synthase subunit HisH: hisH (ABDB74_08075).
Step 6: D-erythro-1-(Imidazol-4-yl)glycerol 3-phosphate <=> 3-(Imidazol-4-yl)-2-oxopropyl phosphate. D-erythro-1-(Imidazol-4-yl)glycerol 3-phosphate <=> 3-(Imidazol-4-yl)-2-oxopropyl phosphate + H2O (R03457, EC 4.2.1.19). Catalysed by imidazoleglycerol-phosphate dehydratase: hisB (ABDB74_08050).
Step 7: 3-(Imidazol-4-yl)-2-oxopropyl phosphate <=> L-Histidinol phosphate. L-Histidinol phosphate + 2-Oxoglutarate <=> 3-(Imidazol-4-yl)-2-oxopropyl phosphate + L-Glutamate (R03243, EC 2.6.1.9). Catalysed by histidinol-phosphate aminotransferase: hisC (ABDB74_17610).
Step 8: L-Histidinol phosphate <=> L-Histidinol. L-Histidinol phosphate + H2O <=> L-Histidinol + Orthophosphate (R03013, EC 3.1.3.15). Catalysed by histidinol-phosphatase (PHP family): ABDB74_00760; histidinol-phosphatase: hisN (ABDB74_16565).
Step 9: L-Histidinol <=> L-Histidinal. L-Histidinol + NAD+ <=> L-Histidinal + NADH + H+ (R03012, EC 1.1.1.23). Catalysed by histidinol dehydrogenase: hisD (ABDB74_08040).
Step 10: L-Histidinal <=> L-Histidine. L-Histidinal + H2O + NAD+ <=> L-Histidine + NADH + H+ (R01163, EC 1.1.1.23). Catalysed by histidinol dehydrogenase: hisD.

C5 isoprenoid biosynthesis, non-mevalonate pathway (module M00096, complete in this genome)
Step 1: D-Glyceraldehyde 3-phosphate + Pyruvate <=> 1-Deoxy-D-xylulose 5-phosphate. Pyruvate + D-Glyceraldehyde 3-phosphate <=> 1-Deoxy-D-xylulose 5-phosphate + CO2 (R05636, EC 2.2.1.7). Catalysed by 1-deoxy-D-xylulose-5-phosphate synthase: dxs (ABDB74_13050).
Step 2: 1-Deoxy-D-xylulose 5-phosphate <=> 2-C-Methyl-D-erythritol 4-phosphate. 2-C-Methyl-D-erythritol 4-phosphate + NADP+ <=> 1-Deoxy-D-xylulose 5-phosphate + NADPH + H+ (R05688, EC 1.1.1.267). Catalysed by 1-deoxy-D-xylulose-5-phosphate reductoisomerase: dxr (ABDB74_15050).
Step 3: 2-C-Methyl-D-erythritol 4-phosphate <=> 4-(Cytidine 5'-diphospho)-2-C-methyl-D-erythritol. 2-C-Methyl-D-erythritol 4-phosphate + CTP <=> 4-(Cytidine 5'-diphospho)-2-C-methyl-D-erythritol + Diphosphate (R05633, EC 2.7.7.60). Catalysed by 2-C-methyl-D-erythritol 4-phosphate cytidylyltransferase: ispD (ABDB74_02570).
Step 4: 4-(Cytidine 5'-diphospho)-2-C-methyl-D-erythritol <=> 2-Phospho-4-(cytidine 5'-diphospho)-2-C-methyl-D-erythritol. Reaction R05634.
Step 5: 2-Phospho-4-(cytidine 5'-diphospho)-2-C-methyl-D-erythritol <=> 2-C-Methyl-D-erythritol 2,4-cyclodiphosphate. 2-Phospho-4-(cytidine 5'-diphospho)-2-C-methyl-D-erythritol <=> 2-C-Methyl-D-erythritol 2,4-cyclodiphosphate + CMP (R05637, EC 4.6.1.12). Catalysed by 2-C-methyl-D-erythritol 2,4-cyclodiphosphate synthase: ispF (ABDB74_02575).
Step 6: 2-C-Methyl-D-erythritol 2,4-cyclodiphosphate <=> 1-Hydroxy-2-methyl-2-butenyl 4-diphosphate. 2-C-Methyl-D-erythritol 2,4-cyclodiphosphate + 2 Reduced ferredoxin <=> 1-Hydroxy-2-methyl-2-butenyl 4-diphosphate + H2O + 2 Oxidized ferredoxin (R08689, EC 1.17.7.1). Catalysed by (E)-4-hydroxy-3-methylbut-2-enyl-diphosphate synthase: ispG (ABDB74_15030). Alternatively: 1-Hydroxy-2-methyl-2-butenyl 4-diphosphate + H2O + Oxidized flavodoxin <=> 2-C-Methyl-D-erythritol 2,4-cyclodiphosphate + Reduced flavodoxin (R10859, EC 1.17.7.3). Catalysed by (E)-4-hydroxy-3-methylbut-2-enyl-diphosphate synthase: ispG.
Step 7: 1-Hydroxy-2-methyl-2-butenyl 4-diphosphate <=> Isopentenyl diphosphate. Reaction R05884.
Step 8: Isopentenyl diphosphate <=> Dimethylallyl diphosphate (R01123, EC 5.3.3.2). Catalysed by isopentenyl-diphosphate Delta-isomerase: idi (ABDB74_05325).

Pantothenate biosynthesis, valine/L-aspartate => pantothenate (module M00119, complete in this genome)
Step 1: L-Valine <=> 3-Methyl-2-oxobutanoic acid. Reaction R01214 (ABDB74_14940), as in step 5 of module M00019.
Step 2: 3-Methyl-2-oxobutanoic acid <=> 2-Dehydropantoate. 5,10-Methylenetetrahydrofolate + 3-Methyl-2-oxobutanoic acid + H2O <=> Tetrahydrofolate + 2-Dehydropantoate (R01226, EC 2.1.2.11). Catalysed by 3-methyl-2-oxobutanoate hydroxymethyltransferase: panB (ABDB74_07190).
Step 3: 2-Dehydropantoate <=> (R)-Pantoate. Reaction R02472.
Step 4: New starting compound: L-Aspartate <=> beta-Alanine. L-Aspartate <=> beta-Alanine + CO2 (R00489, EC 4.1.1.11). Catalysed by aspartate 1-decarboxylase: panD (ABDB74_02510).
Step 5: (R)-Pantoate + beta-Alanine <=> Pantothenate. ATP + (R)-Pantoate + beta-Alanine <=> AMP + Diphosphate + Pantothenate (R02473, EC 6.3.2.1). Catalysed by pantoate--beta-alanine ligase: panC (ABDB74_02505).

Leucine biosynthesis, 2-oxoisovalerate => 2-oxoisocaproate (module M00432, complete in this genome)
Step 1: 3-Methyl-2-oxobutanoic acid + Acetyl-CoA <=> alpha-Isopropylmalate. alpha-Isopropylmalate + CoA <=> Acetyl-CoA + 3-Methyl-2-oxobutanoic acid + H2O (R01213, EC 2.3.3.13). Catalysed by 2-isopropylmalate synthase: leuA (ABDB74_02065), cimA (ABDB74_15825).
Step 2: alpha-Isopropylmalate <=> (2R,3S)-3-Isopropylmalate. alpha-Isopropylmalate <=> 2-Isopropylmaleate + H2O (R03968, EC 4.2.1.33). Catalysed by 3-isopropylmalate/(R)-2-methylmalate dehydratase large subunit: leuC (ABDB74_15760); 3-isopropylmalate/(R)-2-methylmalate dehydratase small subunit: leuD (ABDB74_15755). Then: (2R,3S)-3-Isopropylmalate <=> 2-Isopropylmaleate + H2O (R04001, EC 4.2.1.33). Catalysed by 3-isopropylmalate/(R)-2-methylmalate dehydratase large subunit: leuC; 3-isopropylmalate/(R)-2-methylmalate dehydratase small subunit: leuD.
Step 3: (2R,3S)-3-Isopropylmalate => 4-Methyl-2-oxopentanoate. Reaction R04426 then R01652.

Ergothioneine biosynthesis, bacteria, histidine => ergothioneine (module M01062, complete in this genome)
Step 1: L-Glutamate + L-Cysteine => gamma-L-Glutamyl-L-cysteine. ATP + L-Glutamate + L-Cysteine <=> ADP + Orthophosphate + gamma-L-Glutamyl-L-cysteine (R00894, EC 6.3.2.2). Catalysed by glutamate---cysteine ligase: egtA (ABDB74_11305).
Step 2: New starting compound: L-Histidine => Hercynine. L-Histidine + 3 S-Adenosyl-L-methionine + H+ <=> Hercynine + 3 S-Adenosyl-L-homocysteine (R01169, EC 2.1.1.44). Catalysed by L-histidine Nalpha-methyltransferase: egtD (ABDB74_06045), egtD (ABDB74_11320).
Step 3: gamma-L-Glutamyl-L-cysteine + Hercynine => gamma-L-Glutamyl-S-(hercyn-2-yl)-L-cysteine S-oxide. Hercynine + gamma-L-Glutamyl-L-cysteine + Oxygen <=> gamma-L-Glutamyl-S-(hercyn-2-yl)-L-cysteine S-oxide + H2O (R11013, EC 1.14.99.50). Catalysed by gamma-glutamyl hercynylcysteine S-oxide synthase: egtB (ABDB74_11310).
Step 4: gamma-L-Glutamyl-S-(hercyn-2-yl)-L-cysteine S-oxide => S-(Hercyn-2-yl)-L-cysteine S-oxide. gamma-L-Glutamyl-S-(hercyn-2-yl)-L-cysteine S-oxide + H2O <=> S-(Hercyn-2-yl)-L-cysteine S-oxide + L-Glutamate (R11021, EC 3.5.1.118). Catalysed by gamma-glutamyl hercynylcysteine S-oxide hydrolase: egtC (ABDB74_11315).
Step 5: S-(Hercyn-2-yl)-L-cysteine S-oxide => Ergothioneine. S-(Hercyn-2-yl)-L-cysteine S-oxide + Reduced acceptor <=> Ergothioneine + Pyruvate + Ammonia + Acceptor (R11023, EC 4.4.1.36). Catalysed by hercynylcysteine S-oxide lyase: egtE (ABDB74_00805).

dTDP-L-Rha biosynthesis, Glc-1P => dTDP-L-Rha (module M00793, complete in this genome)
Step 1: D-Glucose 1-phosphate <=> dTDP-glucose. dTTP + D-Glucose 1-phosphate <=> Diphosphate + dTDP-glucose (R02328, EC 2.7.7.24). Catalysed by glucose-1-phosphate thymidylyltransferase: rfbA (ABDB74_17215).
Step 2: dTDP-glucose <=> dTDP-4-oxo-6-deoxy-D-glucose. dTDP-glucose <=> dTDP-4-oxo-6-deoxy-D-glucose + H2O (R06513, EC 4.2.1.46). Catalysed by dTDP-glucose 4,6-dehydratase: ABDB74_01850.
Step 3: dTDP-4-oxo-6-deoxy-D-glucose <=> dTDP-4-dehydro-beta-L-rhamnose. Reaction R06514.
Step 4: dTDP-4-dehydro-beta-L-rhamnose <=> dTDP-L-rhamnose. Reaction R02777.

Heme biosynthesis, plants and bacteria, glutamate => heme (module M00121, partly present)
Step 1: L-Glutamate <=> L-Glutamyl-tRNA(Glu). tRNA(Glu) + L-Glutamate + ATP <=> L-Glutamyl-tRNA(Glu) + Diphosphate + AMP (R05578, EC 6.1.1.17). Catalysed by glutamyl-tRNA synthetase: gltX (ABDB74_15795).
Step 2: L-Glutamyl-tRNA(Glu) <=> (S)-4-Amino-5-oxopentanoate. Reaction R04109.
Step 3: (S)-4-Amino-5-oxopentanoate <=> 5-Aminolevulinate. 5-Aminolevulinate <=> (S)-4-Amino-5-oxopentanoate (R02272, EC 5.4.3.8). Catalysed by glutamate-1-semialdehyde 2,1-aminomutase: hemL (ABDB74_18435).
Step 4: 5-Aminolevulinate <=> Porphobilinogen. 2 5-Aminolevulinate <=> Porphobilinogen + 2 H2O (R00036, EC 4.2.1.24). Catalysed by porphobilinogen synthase: hemB (ABDB74_18445).
Step 5: Porphobilinogen <=> Hydroxymethylbilane. 4 Porphobilinogen + H2O <=> Hydroxymethylbilane + 4 Ammonia (R00084, EC 2.5.1.61). Catalysed by hydroxymethylbilane synthase: hemC (ABDB74_18455).
Step 6: Hydroxymethylbilane <=> Uroporphyrinogen III. Reaction R03165.
Step 7: Uroporphyrinogen III <=> Coproporphyrinogen III. Uroporphyrinogen III <=> Coproporphyrinogen III + 4 CO2 (R03197, EC 4.1.1.37). Catalysed by uroporphyrinogen decarboxylase: hemE (ABDB74_13005).
Step 8: Coproporphyrinogen III <=> Protoporphyrinogen IX. Reaction R03220 or R06895.
Step 9: Protoporphyrinogen IX <=> Protoporphyrin. Protoporphyrinogen IX + 3 Oxygen <=> Protoporphyrin + 3 Hydrogen peroxide (R03222, EC 1.3.3.4). Catalysed by protoporphyrinogen/coproporphyrinogen III oxidase: hemG (ABDB74_13000).
Step 10: Protoporphyrin <=> Heme. Reaction R00310.

Siroheme biosynthesis, glutamyl-tRNA => siroheme (module M00846, partly present)
Step 1: L-Glutamyl-tRNA(Glu) <=> (S)-4-Amino-5-oxopentanoate. Reaction R04109.
Step 2: (S)-4-Amino-5-oxopentanoate <=> 5-Aminolevulinate. Reaction R02272 (hemL), as in step 3 of module M00121.
Step 3: 5-Aminolevulinate <=> Porphobilinogen. Reaction R00036 (hemB), as in step 4 of module M00121.
Step 4: Porphobilinogen <=> Hydroxymethylbilane. Reaction R00084 (hemC), as in step 5 of module M00121.
Step 5: Hydroxymethylbilane <=> Uroporphyrinogen III. Reaction R03165.
Step 6: Uroporphyrinogen III <=> Precorrin 2. 2 S-Adenosyl-L-methionine + Uroporphyrinogen III <=> 2 S-Adenosyl-L-homocysteine + Precorrin 2 (R03194, EC 2.1.1.107). Catalysed by uroporphyrin-III C-methyltransferase / precorrin-2 dehydrogenase / sirohydrochlorin ferrochelatase: cobA (ABDB74_02220), cobA (ABDB74_11455).
Step 7: Precorrin 2 <=> Sirohydrochlorin. Precorrin 2 + NAD+ <=> Sirohydrochlorin + NADH + H+ (R03947, EC 1.3.1.76). Catalysed by uroporphyrin-III C-methyltransferase / precorrin-2 dehydrogenase / sirohydrochlorin ferrochelatase: cobA.
Step 8: Sirohydrochlorin <=> Siroheme. Siroheme + 2 H+ <=> Fe2+ + Sirohydrochlorin (R02864, EC 4.99.1.4). Catalysed by uroporphyrin-III C-methyltransferase / precorrin-2 dehydrogenase / sirohydrochlorin ferrochelatase: cobA.

Shikimate pathway, phosphoenolpyruvate + erythrose-4P => chorismate (module M00022, partly present)
Step 1: Phosphoenolpyruvate + D-Erythrose 4-phosphate <=> 2-Dehydro-3-deoxy-D-arabino-heptonate 7-phosphate. Phosphoenolpyruvate + D-Erythrose 4-phosphate + H2O <=> 2-Dehydro-3-deoxy-D-arabino-heptonate 7-phosphate + Orthophosphate (R01826, EC 2.5.1.54). Catalysed by 3-deoxy-7-phosphoheptulonate synthase: ABDB74_07650.
Step 2: 2-Dehydro-3-deoxy-D-arabino-heptonate 7-phosphate <=> 3-Dehydroquinate. 2-Dehydro-3-deoxy-D-arabino-heptonate 7-phosphate <=> 3-Dehydroquinate + Orthophosphate (R03083, EC 4.2.3.4). Catalysed by 3-dehydroquinate synthase: aroB (ABDB74_08520).
Step 3: 3-Dehydroquinate <=> 3-Dehydroshikimate. 3-Dehydroquinate <=> 3-Dehydroshikimate + H2O (R03084, EC 4.2.1.10). Catalysed by 3-dehydroquinate dehydratase II: aroQ (ABDB74_08525), aroQ (ABDB74_09445).
Step 4: 3-Dehydroshikimate <=> Shikimate. Reaction R02413.
Step 5: Shikimate <=> Shikimate 3-phosphate. Reaction R02412.
Step 6: Shikimate 3-phosphate <=> 5-O-(1-Carboxyvinyl)-3-phosphoshikimate. Phosphoenolpyruvate + Shikimate 3-phosphate <=> Orthophosphate + 5-O-(1-Carboxyvinyl)-3-phosphoshikimate (R03460, EC 2.5.1.19). Catalysed by 3-phosphoshikimate 1-carboxyvinyltransferase: aroA (ABDB74_16540).
Step 7: 5-O-(1-Carboxyvinyl)-3-phosphoshikimate <=> Chorismate. 5-O-(1-Carboxyvinyl)-3-phosphoshikimate <=> Chorismate + Orthophosphate (R01714, EC 4.2.3.5). Catalysed by chorismate synthase: aroC (ABDB74_08510).

Trehalose biosynthesis, D-glucose-1P => trehalose (module M00565, partly present)
Step 1: D-Glucose 1-phosphate <=> ADP-glucose. ATP + D-Glucose 1-phosphate <=> Diphosphate + ADP-glucose (R00948, EC 2.7.7.27). Catalysed by glucose-1-phosphate adenylyltransferase: glgC (ABDB74_04300).
Step 2: ADP-glucose <=> Amylose. Reaction R02421.
Step 3: Amylose <=> Starch (R02110, EC 2.4.1.18). Catalysed by 1,4-alpha-glucan branching enzyme: glgB (ABDB74_16055).
Step 4: Starch <=> Maltodextrin. Starch + n H2O <=> (n+1) Maltodextrin (R11261, EC 3.2.1.68). Catalysed by isoamylase: glgX (ABDB74_12850), glgX (ABDB74_16020).
Step 5: Maltodextrin <=> 1-alpha-D-[(1->4)-alpha-D-Glucosyl](n-1)-alpha-D-glucopyranoside (R01824, EC 5.4.99.15). Catalysed by (1->4)-alpha-D-glucan 1-alpha-D-glucosylmutase: treY (ABDB74_12855).
Step 6: 1-alpha-D-[(1->4)-alpha-D-Glucosyl](n-1)-alpha-D-glucopyranoside <=> alpha,alpha-Trehalose. 1-alpha-D-[(1->4)-alpha-D-Glucosyl](n-1)-alpha-D-glucopyranoside + H2O <=> alpha,alpha-Trehalose + Maltodextrin (R11256, EC 3.2.1.141). Catalysed by maltooligosyltrehalose trehalohydrolase: treZ (ABDB74_12875).

Phenylalanine biosynthesis, chorismate => phenylpyruvate => phenylalanine (module M00024, partly present)
Step 1: Chorismate <=> Prephenate (R01715, EC 5.4.99.5). Catalysed by chorismate mutase: aroH (ABDB74_09395).
Step 2: Prephenate <=> Phenylpyruvate. Prephenate <=> Phenylpyruvate + H2O + CO2 (R01373, EC 4.2.1.51). Catalysed by prephenate dehydratase: pheA (ABDB74_01145).
Step 3: Phenylpyruvate <=> L-Phenylalanine. L-Phenylalanine + 2-Oxoglutarate <=> Phenylpyruvate + L-Glutamate (R00694, EC 2.6.1.9). Catalysed by histidinol-phosphate aminotransferase: hisC.

Further reactions
  15-cis-Phytoene <=> all-trans-Phytofluene. 15-cis-Phytoene + Acceptor <=> all-trans-Phytofluene + Reduced acceptor (R09692, EC 1.3.99.28, 1.3.99.29, 1.3.99.31). Catalysed by phytoene desaturase: crtI (ABDB74_07700).
  all-trans-Phytofluene <=> all-trans-zeta-Carotene. all-trans-Phytofluene + Acceptor <=> all-trans-zeta-Carotene + Reduced acceptor (R04787, EC 1.3.99.28, 1.3.99.29, 1.3.99.31). Catalysed by phytoene desaturase: crtI.
  all-trans-zeta-Carotene <=> all-trans-Neurosporene. all-trans-zeta-Carotene + Reduced acceptor + Oxygen <=> all-trans-Neurosporene + 2 H2O + Acceptor (R04798, EC 1.3.99.26, 1.3.99.28, 1.3.99.31). Catalysed by phytoene desaturase: crtI.
  all-trans-Neurosporene <=> Lycopene. all-trans-Neurosporene + Reduced acceptor + Oxygen <=> Lycopene + Acceptor + 2 H2O (R04800, EC 1.3.99.26, 1.3.99.31). Catalysed by phytoene desaturase: crtI.
  Acetyl-CoA <=> Acetoacetyl-CoA. 2 Acetyl-CoA <=> CoA + Acetoacetyl-CoA (R00238, EC 2.3.1.9). Catalysed by acetyl-CoA C-acetyltransferase: ABDB74_01290, ABDB74_05480.
  Isochorismate <=> 2-Succinyl-5-enolpyruvyl-6-hydroxy-3-cyclohexene-1-carboxylate. Isochorismate + 2-Oxoglutarate <=> 2-Succinyl-5-enolpyruvyl-6-hydroxy-3-cyclohexene-1-carboxylate + CO2 (R08165, EC 2.2.1.9). Catalysed by 2-succinyl-5-enolpyruvyl-6-hydroxy-3-cyclohexene-1-carboxylate synthase: menD (ABDB74_18370).
  Glycolate + Oxygen <=> Glyoxylate + Hydrogen peroxide (R00475, EC 1.1.3.15). Catalysed by glycolate dehydrogenase FAD-linked subunit: ABDB74_19200.
  Glyoxylate + L-Glutamate <=> 2-Oxoglutarate + Glycine. Glycine + 2-Oxoglutarate <=> Glyoxylate + L-Glutamate (R00372, EC 2.6.1.-). Catalysed by 2-aminoadipate transaminase: ABDB74_20590.
  Glycine <=> L-Serine. 5,10-Methylenetetrahydrofolate + Glycine + H2O <=> Tetrahydrofolate + L-Serine (R00945, EC 2.1.2.1). Catalysed by glycine hydroxymethyltransferase: glyA (ABDB74_16250).
  Glycine <=> Ammonia. Glycine + Tetrahydrofolate + NAD+ <=> 5,10-Methylenetetrahydrofolate + Ammonia + CO2 + NADH + H+ (R01221, EC 1.4.1.27). Catalysed by glycine cleavage system P protein (glycine dehydrogenase): gcvP (ABDB74_09610); dihydrolipoyl dehydrogenase: lpdA (ABDB74_07430); glycine cleavage system T protein (aminomethyltransferase): gcvT (ABDB74_07445); glycine cleavage system H protein: gcvH (ABDB74_09585).
  2,5-Diamino-6-(5-phospho-D-ribosylamino)pyrimidin-4(3H)-one <=> 5-Amino-6-(5'-phosphoribosylamino)uracil. 2,5-Diamino-6-(5-phospho-D-ribosylamino)pyrimidin-4(3H)-one + H2O <=> 5-Amino-6-(5'-phosphoribosylamino)uracil + Ammonia (R03459, EC 3.5.4.26). Catalysed by diaminohydroxyphosphoribosylaminopyrimidine deaminase / 5-amino-6-(5-phosphoribosylamino)uracil reductase: ribD (ABDB74_08700).
  5-Amino-6-(5'-phosphoribosylamino)uracil <=> 5-Amino-6-(5'-phospho-D-ribitylamino)uracil. 5-Amino-6-(5'-phospho-D-ribitylamino)uracil + NADP+ <=> 5-Amino-6-(5'-phosphoribosylamino)uracil + NADPH + H+ (R03458, EC 1.1.1.193). Catalysed by diaminohydroxyphosphoribosylaminopyrimidine deaminase / 5-amino-6-(5-phosphoribosylamino)uracil reductase: ribD.
  5-Amino-6-(1-D-ribitylamino)uracil + L-3,4-Dihydroxybutan-2-one 4-phosphate <=> 6,7-Dimethyl-8-(D-ribityl)lumazine. 5-Amino-6-(1-D-ribitylamino)uracil + L-3,4-Dihydroxybutan-2-one 4-phosphate <=> 6,7-Dimethyl-8-(D-ribityl)lumazine + 2 H2O + Orthophosphate (R04457, EC 2.5.1.78). Catalysed by 6,7-dimethyl-8-ribityllumazine synthase: ribH (ABDB74_08715).
  3,4-Dihydroxy-L-phenylalanine <=> 4,5-seco-Dopa. 3,4-Dihydroxy-L-phenylalanine + Oxygen <=> 4,5-seco-Dopa (R08836, EC 1.13.11.-). Catalysed by 4,5-DOPA dioxygenase extradiol: ygiD (ABDB74_02195).
  D-Fructose 6-phosphate <=> D-Mannose 6-phosphate. D-Mannose 6-phosphate <=> D-Fructose 6-phosphate (R00772, EC 5.3.1.8). Catalysed by mannose-6-phosphate isomerase: manA (ABDB74_17150).
  D-Mannose 6-phosphate <=> D-Mannose 1-phosphate (R01818, EC 5.4.2.8). Catalysed by phosphomannomutase: ABDB74_17485.
  Indoleglycerol phosphate <=> Indole. Indoleglycerol phosphate <=> Indole + D-Glyceraldehyde 3-phosphate (R02340, EC 4.2.1.20). Catalysed by tryptophan synthase alpha chain: trpA (ABDB74_08180).
  L-Methionine <=> S-Adenosyl-L-methionine. Orthophosphate + Diphosphate + S-Adenosyl-L-methionine <=> ATP + L-Methionine + H2O (R00177, EC 2.5.1.6). Catalysed by S-adenosylmethionine synthetase: metK (ABDB74_08650).
  (2S,4S)-4-Hydroxy-2,3,4,5-tetrahydrodipicolinate <=> 2,3,4,5-Tetrahydrodipicolinate. 2,3,4,5-Tetrahydrodipicolinate + NAD+ + H2O <=> (2S,4S)-4-Hydroxy-2,3,4,5-tetrahydrodipicolinate + NADH + H+ (R04198, EC 1.17.1.8). Catalysed by 4-hydroxy-tetrahydrodipicolinate reductase: dapB (ABDB74_14910).
  (2S,4S)-4-Hydroxy-2,3,4,5-tetrahydrodipicolinate <=> 2,3,4,5-Tetrahydrodipicolinate. 2,3,4,5-Tetrahydrodipicolinate + NADP+ + H2O <=> (2S,4S)-4-Hydroxy-2,3,4,5-tetrahydrodipicolinate + NADPH + H+ (R04199, EC 1.17.1.8). Catalysed by 4-hydroxy-tetrahydrodipicolinate reductase: dapB.
  LL-2,6-Diaminoheptanedioate <=> meso-2,6-Diaminoheptanedioate (R02735, EC 5.1.1.7). Catalysed by diaminopimelate epimerase: dapF (ABDB74_14715).
  meso-2,6-Diaminoheptanedioate <=> L-Lysine. meso-2,6-Diaminoheptanedioate <=> L-Lysine + CO2 (R00451, EC 4.1.1.20). Catalysed by diaminopimelate decarboxylase: lysA (ABDB74_16295).
  (S)-Malate <=> Oxaloacetate. (S)-Malate + NAD+ <=> Oxaloacetate + NADH + H+ (R00342, EC 1.1.1.37). Catalysed by malate dehydrogenase: mdh (ABDB74_17640).
  L-Glutamine <=> Carbamoyl phosphate. 2 ATP + L-Glutamine + HCO3- + H2O <=> 2 ADP + Orthophosphate + L-Glutamate + Carbamoyl phosphate (R00575, EC 6.3.5.5). Catalysed by carbamoyl-phosphate synthase small subunit: carA (ABDB74_08600).
  Carbamoyl phosphate <=> L-Citrulline. Carbamoyl phosphate + L-Ornithine <=> Orthophosphate + L-Citrulline (R01398, EC 2.1.3.3). Catalysed by ornithine carbamoyltransferase: argF (ABDB74_09165).
  N-(L-Arginino)succinate <=> L-Arginine. N-(L-Arginino)succinate <=> Fumarate + L-Arginine (R01086, EC 4.3.2.1). Catalysed by argininosuccinate lyase: argH (ABDB74_09180).
  1-(2-Carboxyphenylamino)-1-deoxy-D-ribulose 5-phosphate <=> Indoleglycerol phosphate. 1-(2-Carboxyphenylamino)-1-deoxy-D-ribulose 5-phosphate <=> Indoleglycerol phosphate + CO2 + H2O (R03508, EC 4.1.1.48). Catalysed by indole-3-glycerol phosphate synthase: trpC (ABDB74_08170).
  Indoleglycerol phosphate <=> L-Tryptophan. L-Serine + Indoleglycerol phosphate <=> L-Tryptophan + D-Glyceraldehyde 3-phosphate + H2O (R02722, EC 4.2.1.20). Catalysed by tryptophan synthase alpha chain: trpA.
  L-Homoserine <=> O-Phospho-L-homoserine. ATP + L-Homoserine <=> ADP + O-Phospho-L-homoserine (R01771, EC 2.7.1.39). Catalysed by homoserine kinase: thrB (ABDB74_16280).
  O-Phospho-L-homoserine <=> L-Threonine. O-Phospho-L-homoserine + H2O <=> L-Threonine + Orthophosphate (R01466, EC 4.2.3.1). Catalysed by threonine synthase: thrC (ABDB74_02730), thrC (ABDB74_16285).
